De Novo Triacylglycerol Biosynthesis TG(22:4(7Z,10Z,13Z,16Z)/14:1(9Z)/20:4(8Z,11Z,14Z,17Z)) (SMP0025279, PW026154)

Organism: Homo sapiens
Category: Metabolic

Description
A triglyceride (TG, triacylglycerol, TAG, or triacylglyceride) is an ester derived from glycerol and three fatty acids. Triglycerides are the main constituents of body fat in humans and other animals, as well as vegetable fat. They are also present in the blood to enable the bidirectional transference of adipose fat and blood glucose from the liver, and are a major component of human skin oils. (Wikipedia) De novo biosynthesis of triglycerides is also known as the phosphatidic acid pathway, and it is mainly associated with the liver and adipose tissue. All membrane-localized enzymes are coloured dark green in the image. First, dihydroxyacetone phosphate (or glycerone phosphate) from glycolysis is used by the cytosolic enzyme glycerol-3-phosphate dehydrogenase [NAD(+)] to synthesize sn-glycerol 3-phosphate. Second, the mitochondrial outer membrane enzyme glycerol-3-phosphate acyltransferase esterifies an acyl-group to the sn-1 position of sn-glycerol 3-phosphate to form 1-acyl-sn-glycerol 3-phosphate (lysophosphatidic acid or LPA). The next three steps are localized to the endoplasmic reticulum membrane. The enzyme 1-acyl-sn-glycerol-3-phosphate acyltransferase converts LPA into phosphatidic acid (1,2-diacyl-sn-glycerol 3-phosphate) by esterifying an acyl-group to the sn-2 position of the glycerol backbone. Next, magnesium-dependent phosphatidate phosphatase catalyzes the conversion of phosphatidic acid into diacylglycerol. Last, the enzyme diacylglycerol O-acyltransferase synthesizes triacylglycerol from diacylglycerol and a fatty acyl-CoA.

Proteins
Glycerol-3-phosphate acyltransferase 1, mitochondrial (GPAM, Q9HCL2); Glycerol-3-phosphate dehydrogenase [NAD(+)], cytoplasmic (GPD1, P21695); 1-acyl-sn-glycerol-3-phosphate acyltransferase alpha (AGPAT1, Q99943); Diacylglycerol O-acyltransferase 1 (DGAT1, O75907); Phosphatidate phosphatase LPIN1 (LPIN1, Q14693)

Metabolites
Adrenoyl-CoA; Coenzyme A; DG(22:4(7Z,10Z,13Z,16Z)/14:1(9Z)/0:0); Dihydroxyacetone phosphate; Eicosatetraenoyl-CoA; Glycerol 3-phosphate; Hydrogen Ion; LPA(22:4(7Z,10Z,13Z,16Z)/0:0); Myristoleoyl-CoA; NAD; NADH; PA(22:4(7Z,10Z,13Z,16Z)/14:1(9Z)); Phosphate; TG(22:4(7Z,10Z,13Z,16Z)/14:1(9Z)/20:4(8Z,11Z,14Z,17Z)); Water

Reactions and transport
1. NADH + Dihydroxyacetone phosphate + Hydrogen Ion => NAD + Glycerol 3-phosphate; enzyme: Glycerol-3-phosphate dehydrogenase [NAD(+)], cytoplasmic (GPD1)
2. Glycerol 3-phosphate + Adrenoyl-CoA => Coenzyme A + LPA(22:4(7Z,10Z,13Z,16Z)/0:0); enzyme: Glycerol-3-phosphate acyltransferase 1, mitochondrial (GPAM)
3. LPA(22:4(7Z,10Z,13Z,16Z)/0:0) + Myristoleoyl-CoA => Coenzyme A + PA(22:4(7Z,10Z,13Z,16Z)/14:1(9Z)); enzyme: 1-acyl-sn-glycerol-3-phosphate acyltransferase alpha (AGPAT1)
4. Water + PA(22:4(7Z,10Z,13Z,16Z)/14:1(9Z)) => DG(22:4(7Z,10Z,13Z,16Z)/14:1(9Z)/0:0) + Phosphate; enzyme: Phosphatidate phosphatase LPIN1 (LPIN1)
5. DG(22:4(7Z,10Z,13Z,16Z)/14:1(9Z)/0:0) + Eicosatetraenoyl-CoA => Coenzyme A + TG(22:4(7Z,10Z,13Z,16Z)/14:1(9Z)/20:4(8Z,11Z,14Z,17Z)); enzyme: Diacylglycerol O-acyltransferase 1 (DGAT1)

Linked pathways
Glycolysis via Dihydroxyacetone phosphate

References
PMID 18238778, PMID 21873652, PMID 16214399, PMID 8944226, PMID 24549054, PMID 7772607, PMID 14702039, PMID 17974005